NM10 (wtscott31/megasphaera-mjr8396c-gem): dimethyl sulfide biosynthesis from methionine
Organism: an organism or community that the file does not name
4 reactions and 3 genes.

- H2O + L-Methionine -> NH3 + MTTL + 2-Oxobutyrate in the cytosol. L-methionine methanethiol-lyase (deaminating;2-oxobutanoate-forming) (EC 4.4.1.11), encoded by APHY01000022_1_135 or APHY01000046_1_25.
- H2O + Selenomethionine <-> NH3 + 2-Oxobutyrate + Methaneselenol in the cytosol. Selenomethionine methanethiol-lyase (deaminating) (EC 4.4.1.1, 4.4.1.28), encoded by APHY01000022_1_135 or APHY01000046_1_25 or APHY01000084_1_12.
- L-Methionine <-> MTTL + 2-Aminobut-2-enoate in the cytosol. L-methionine methanethiol-lyase (EC 4.4.1.11), encoded by APHY01000022_1_135 or APHY01000046_1_25.
- H2O + 2-Aminobut-2-enoate -> NH3 + 2-Oxobutyrate in the cytosol. 2-Aminobut-2-enoate aminohydrolase (spontaneous) (EC 4.4.1.1, 4.4.1.28), encoded by APHY01000022_1_135 or APHY01000046_1_25 or APHY01000084_1_12.